# Cardiolipin Biosynthesis CL(18:1(9Z)/22:5(7Z,10Z,13Z,16Z,19Z)/20:4(5Z,8Z,11Z,14Z)/22:5(4Z,7Z,10Z,13Z,16Z)) (SMP0029210, PW030087)

Organism: Homo sapiens
Category: Metabolic

## Summary
Cardiolipin (CL) is an important component of the inner mitochondrial membrane where it constitutes about 20% of the total lipid composition. It is essential for the optimal function of numerous enzymes that are involved in mitochondrial energy metabolism. (Wikipedia) Cardiolipin biosynthesis occurs mainly in the mitochondria, but there also exists an alternative synthesis route for CDP-diacylglycerol that takes place in the endoplasmic reticulum. This second route may supplement this pathway. All membrane-localized enzymes are coloured dark green in the image. First, dihydroxyacetone phosphate (or glycerone phosphate) from glycolysis is used by the cytosolic enzyme glycerol-3-phosphate dehydrogenase [NAD(+)] to synthesize sn-glycerol 3-phosphate. Second, the mitochondrial outer membrane enzyme glycerol-3-phosphate acyltransferase esterifies an acyl-group to the sn-1 position of sn-glycerol 3-phosphate to form 1-acyl-sn-glycerol 3-phosphate (lysophosphatidic acid or LPA). Third, the enzyme 1-acyl-sn-glycerol-3-phosphate acyltransferase converts LPA into phosphatidic acid (PA or 1,2-diacyl-sn-glycerol 3-phosphate) by esterifying an acyl-group to the sn-2 position of the glycerol backbone. PA is then transferred to the inner mitochondrial membrane to continue cardiolipin synthesis. Fourth, magnesium-dependent phosphatidate cytidylyltransferase catalyzes the conversion of PA into CDP-diacylglycerol. Fifth, CDP-diacylglycerol--glycerol-3-phosphate 3-phosphatidyltransferase synthesizes phosphatidylglycerophosphate (PGP). Sixth, phosphatidylglycerophosphatase and protein-tyrosine phosphatase dephosphorylates PGP to form phosphatidylglycerol (PG). Last, cardiolipin synthase catalyzes the synthesis of cardiolipin by transferring a phosphatidyl group from a second CDP-diacylglycerol to PG. It requires a divalent metal cation cofactor.

## Steps
1. NADH + Dihydroxyacetone phosphate + Hydrogen Ion => NAD + Glycerol 3-phosphate; catalysed by Glycerol-3-phosphate dehydrogenase [NAD(+)], cytoplasmic (GPD1)
2. Oleoyl-CoA + Glycerol 3-phosphate => Coenzyme A + LPA(18:1(9Z)/0:0); catalysed by Glycerol-3-phosphate acyltransferase 1, mitochondrial (GPAM)
3. Clupanodonoyl-CoA + LPA(18:1(9Z)/0:0) => Coenzyme A + PA(18:1(9Z)/22:5(7Z,10Z,13Z,16Z,19Z)); catalysed by 1-acyl-sn-glycerol-3-phosphate acyltransferase epsilon (AGPAT5)
4. Cytidine triphosphate + PA(18:1(9Z)/22:5(7Z,10Z,13Z,16Z,19Z)) => CDP-DG(18:1(9Z)/22:5(7Z,10Z,13Z,16Z,19Z)) + Pyrophosphate; catalysed by Phosphatidate cytidylyltransferase 2 (CDS2); EC 2.7.7.41
5. CDP-DG(18:1(9Z)/22:5(7Z,10Z,13Z,16Z,19Z)) + Glycerol 3-phosphate => Cytidine monophosphate + PGP(18:1(9Z)/22:5(7Z,10Z,13Z,16Z,19Z)); catalysed by CDP-diacylglycerol--glycerol-3-phosphate 3-phosphatidyltransferase, mitochondrial (PGS1); EC 2.7.8.5
6. Water + PGP(18:1(9Z)/22:5(7Z,10Z,13Z,16Z,19Z)) => PG(18:1(9Z)/22:5(7Z,10Z,13Z,16Z,19Z)) + Phosphate; catalysed by Phosphatidylglycerophosphatase and protein-tyrosine phosphatase 1 (PTPMT1)
7. PG(18:1(9Z)/22:5(7Z,10Z,13Z,16Z,19Z)) + CDP-DG(20:4(5Z,8Z,11Z,14Z)/22:5(4Z,7Z,10Z,13Z,16Z)) => Cytidine monophosphate + CL(18:1(9Z)/22:5(7Z,10Z,13Z,16Z,19Z)/20:4(5Z,8Z,11Z,14Z)/22:5(4Z,7Z,10Z,13Z,16Z)); catalysed by Cardiolipin synthase (CRLS1)

## Linked pathways
Glycolysis via Dihydroxyacetone phosphate

## Proteins
Phosphatidate cytidylyltransferase 2 (CDS2, O95674); Cardiolipin synthase (CRLS1, Q9UJA2); CDP-diacylglycerol--glycerol-3-phosphate 3-phosphatidyltransferase, mitochondrial (PGS1, Q32NB8); Glycerol-3-phosphate acyltransferase 1, mitochondrial (GPAM, Q9HCL2); Glycerol-3-phosphate dehydrogenase [NAD(+)], cytoplasmic (GPD1, P21695); Phosphatidylglycerophosphatase and protein-tyrosine phosphatase 1 (PTPMT1, Q8WUK0); 1-acyl-sn-glycerol-3-phosphate acyltransferase epsilon (AGPAT5, Q9NUQ2)

## Metabolites
CDP-DG(18:1(9Z)/22:5(7Z,10Z,13Z,16Z,19Z)); CDP-DG(20:4(5Z,8Z,11Z,14Z)/22:5(4Z,7Z,10Z,13Z,16Z)); CL(18:1(9Z)/22:5(7Z,10Z,13Z,16Z,19Z)/20:4(5Z,8Z,11Z,14Z)/22:5(4Z,7Z,10Z,13Z,16Z)); Clupanodonoyl-CoA; Coenzyme A; Cytidine monophosphate; Cytidine triphosphate; Dihydroxyacetone phosphate; Glycerol 3-phosphate; Hydrogen Ion; LPA(18:1(9Z)/0:0); NAD; NADH; Oleoyl-CoA; PA(18:1(9Z)/22:5(7Z,10Z,13Z,16Z,19Z)); PG(18:1(9Z)/22:5(7Z,10Z,13Z,16Z,19Z)); PGP(18:1(9Z)/22:5(7Z,10Z,13Z,16Z,19Z)); Phosphate; Pyrophosphate; Water

## References
PMID 16678169, PMID 21173190, PMID 22409430, PMID 18238778, PMID 16460752, PMID 24549054, PMID 7772607, PMID 14702039, PMID 17974005